Pathway: Folate biosynthesis - Actinomyces sp. oral taxon 897
KEGG pathway acto00790
Organism: Actinomyces sp. oral taxon 897 (Prokaryotes > Bacteria > Actinomycetota > Actinomyces)
Derived from the reference map by orthology, which does not show that the pathway is active here.
Class: Metabolism > Metabolism of cofactors and vitamins

## Tetrahydrofolate biosynthesis, GTP => THF (module M00126, partly present)
1. GTP => Formamidopyrimidine nucleoside triphosphate. GTP + H2O <=> Formamidopyrimidine nucleoside triphosphate (R00428, EC 3.5.4.16). Catalysed by GTP cyclohydrolase IA: folE (C3V41_11825).
2. Formamidopyrimidine nucleoside triphosphate => 2,5-Diaminopyrimidine nucleoside triphosphate. Formamidopyrimidine nucleoside triphosphate + H2O <=> 2,5-Diaminopyrimidine nucleoside triphosphate + Formate (R05046, EC 3.5.4.16). Catalysed by GTP cyclohydrolase IA: folE.
3. 2,5-Diaminopyrimidine nucleoside triphosphate <=> 2,5-Diamino-6-(5'-triphosphoryl-3',4'-trihydroxy-2'-oxopentyl)-amino-4-oxopyrimidine (R05048, EC 3.5.4.16). Catalysed by GTP cyclohydrolase IA: folE.
4. 2,5-Diamino-6-(5'-triphosphoryl-3',4'-trihydroxy-2'-oxopentyl)-amino-4-oxopyrimidine => 7,8-Dihydroneopterin 3'-triphosphate. 7,8-Dihydroneopterin 3'-triphosphate + H2O <=> 2,5-Diamino-6-(5'-triphosphoryl-3',4'-trihydroxy-2'-oxopentyl)-amino-4-oxopyrimidine (R04639, EC 3.5.4.16). Catalysed by GTP cyclohydrolase IA: folE.
5. 7,8-Dihydroneopterin 3'-triphosphate => Dihydroneopterin phosphate. Reaction R04638. No gene is listed for this step.
6. Dihydroneopterin phosphate => 7,8-Dihydroneopterin. Reaction R04621. No gene is listed for this step.
7. 7,8-Dihydroneopterin => 6-(Hydroxymethyl)-7,8-dihydropterin. Reaction R03504. No gene is listed for this step.
8. 6-(Hydroxymethyl)-7,8-dihydropterin => 6-Hydroxymethyl-7,8-dihydropterin diphosphate. Reaction R03503. No gene is listed for this step.
9. From the product of step 7: 6-(Hydroxymethyl)-7,8-dihydropterin => Dihydropteroate. 6-(Hydroxymethyl)-7,8-dihydropterin + 4-Aminobenzoate <=> Dihydropteroate + H2O (R03066, EC 2.5.1.15). Catalysed by dihydropteroate synthase: folP (C3V41_11885).
10. From the product of step 8: 6-Hydroxymethyl-7,8-dihydropterin diphosphate => Dihydropteroate. 6-Hydroxymethyl-7,8-dihydropterin diphosphate + 4-Aminobenzoate <=> Diphosphate + Dihydropteroate (R03067, EC 2.5.1.15). Catalysed by dihydropteroate synthase: folP.
11. Dihydropteroate => Dihydrofolate. ATP + Dihydropteroate + L-Glutamate <=> ADP + Orthophosphate + Dihydrofolate (R02237, EC 6.3.2.12, 6.3.2.17). Catalysed by dihydrofolate synthase / folylpolyglutamate synthase: C3V41_05785.
12. Dihydrofolate <=> Tetrahydrofolate. Tetrahydrofolate + NAD+ <=> Dihydrofolate + NADH + H+ (R00936, EC 1.5.1.3). Catalysed by dihydrofolate reductase: C3V41_05805. Alternatively: Tetrahydrofolate + NADP+ <=> Dihydrofolate + NADPH + H+ (R00939, EC 1.5.1.3). Catalysed by dihydrofolate reductase: C3V41_05805.

## Molybdenum cofactor biosynthesis, GTP => molybdenum cofactor (module M00880, partly present)
1. GTP => (8S)-3',8-Cyclo-7,8-dihydroguanosine 5'-triphosphate. GTP + S-Adenosyl-L-methionine + Reduced acceptor <=> (8S)-3',8-Cyclo-7,8-dihydroguanosine 5'-triphosphate + 5'-Deoxyadenosine + L-Methionine + Acceptor (R09394, EC 4.1.99.22). Catalysed by GTP 3',8-cyclase: C3V41_05130.
2. (8S)-3',8-Cyclo-7,8-dihydroguanosine 5'-triphosphate => Precursor Z. (8S)-3',8-Cyclo-7,8-dihydroguanosine 5'-triphosphate + H2O <=> Precursor Z + Diphosphate (R11372, EC 4.6.1.17). Catalysed by cyclic pyranopterin monophosphate synthase: moaC (C3V41_05150).
3. Precursor Z => Molybdopterin. Precursor Z + 2 Thiocarboxy-[sulfur-carrier protein] <=> Molybdopterin + 2 Sulfur-carrier protein (R09395, EC 2.8.1.12). Catalysed by molybdopterin synthase catalytic subunit: C3V41_05140.
4. Molybdopterin => Adenylated molybdopterin. Reaction R09726. No gene is listed for this step.
5. Adenylated molybdopterin => Molybdoenzyme molybdenum cofactor. Adenylated molybdopterin + Molybdate <=> Molybdoenzyme molybdenum cofactor + AMP + H2O (R09735, EC 2.10.1.1). Catalysed by molybdopterin molybdotransferase: C3V41_10255, C3V41_05145.

## Further reactions
* Dihydrofolate <=> Folate. Dihydrofolate + NAD+ <=> Folate + NADH + H+ (R02235, EC 1.5.1.3). Catalysed by dihydrofolate reductase: C3V41_05805.
* Folate => Tetrahydrofolate. Tetrahydrofolate + 2 NAD+ <=> Folate + 2 NADH + 2 H+ (R00937, EC 1.5.1.3). Catalysed by dihydrofolate reductase: C3V41_05805.
* Tetrahydrofolate <=> THF-L-glutamate. ATP + Tetrahydrofolate + L-Glutamate <=> ADP + Orthophosphate + THF-L-glutamate (R00942, EC 6.3.2.17). Catalysed by dihydrofolate synthase / folylpolyglutamate synthase: C3V41_05785.
* Folate => Tetrahydrofolate. Tetrahydrofolate + 2 NADP+ <=> Folate + 2 NADPH + 2 H+ (R00940, EC 1.5.1.3). Catalysed by dihydrofolate reductase: C3V41_05805.
* Dihydrofolate <=> Folate. Dihydrofolate + NADP+ <=> Folate + NADPH + H+ (R02236, EC 1.5.1.3). Catalysed by dihydrofolate reductase: C3V41_05805.
* 7,8-Dihydrobiopterin => Tetrahydrobiopterin. Tetrahydrobiopterin + NADP+ <=> 7,8-Dihydrobiopterin + NADPH + H+ (R11765, EC 1.5.1.3). Catalysed by dihydrofolate reductase: C3V41_05805.
* THF-polyglutamate <=> THF-polyglutamate. ATP + THF-polyglutamate(n) + L-Glutamate <=> ADP + Orthophosphate + THF-polyglutamate(n+1) (R04241, EC 6.3.2.17). Catalysed by dihydrofolate synthase / folylpolyglutamate synthase: C3V41_05785.
